A KEGG organism pathway
Organism: Hydrogenobaculum sp. SN (Prokaryotes > Bacteria > Aquificota > Hydrogenobaculum) (part 5 of 5)
Derived from the reference map by orthology, which does not show that the pathway is active here.

[Further reactions]
- Guanosine 3'-diphosphate 5'-triphosphate <=> Guanosine 3',5'-bis(diphosphate). Guanosine 3'-diphosphate 5'-triphosphate + H2O <=> Guanosine 3',5'-bis(diphosphate) + Orthophosphate (R03409, EC 3.6.1.11, 3.6.1.40). Catalysed by exopolyphosphatase / guanosine-5'-triphosphate,3'-diphosphate pyrophosphatase: HydSN_0246.
- Guanosine 3',5'-bis(diphosphate) <=> GDP. Guanosine 3',5'-bis(diphosphate) + H2O <=> GDP + Diphosphate (R00336, EC 3.1.7.2). Catalysed by GTP diphosphokinase / guanosine-3',5'-bis(diphosphate) 3'-diphosphatase: HydSN_1380.
- GDP <=> GTP. GTP + Pyruvate <=> GDP + Phosphoenolpyruvate (R00430, EC 2.7.1.40). Catalysed by pyruvate kinase: HydSN_0579.
- 3',5'-Cyclic GMP <=> GMP. 3',5'-Cyclic GMP + H2O <=> GMP (R01234, EC 3.1.4.17). Catalysed by 3',5'-cyclic-nucleotide phosphodiesterase: HydSN_0064.
- Guanine <=> GMP. GMP + Diphosphate <=> Guanine + 5-Phospho-alpha-D-ribose 1-diphosphate (R01229, EC 2.4.2.8). Catalysed by hypoxanthine phosphoribosyltransferase: HydSN_0256.
- Xanthine <=> Xanthosine 5'-phosphate. Xanthosine 5'-phosphate + Diphosphate <=> Xanthine + 5-Phospho-alpha-D-ribose 1-diphosphate (R02142, EC 2.4.2.8). Catalysed by hypoxanthine phosphoribosyltransferase: HydSN_0256.
- dGTP <=> dGMP. dGTP + H2O <=> dGMP + Diphosphate (R01855, EC 3.6.1.-). Catalysed by XTP/dITP diphosphohydrolase: HydSN_0862.
- dGTP <=> Deoxyguanosine. dGTP + H2O <=> Deoxyguanosine + Triphosphate (R01856, EC 3.1.5.1). Catalysed by dGTPase: HydSN_0882.
- Folinic acid <=> 5,10-Methenyltetrahydrofolate. ATP + Folinic acid + H+ <=> ADP + Orthophosphate + 5,10-Methenyltetrahydrofolate (R02301, EC 6.3.3.2). Catalysed by 5-formyltetrahydrofolate cyclo-ligase: HydSN_0893.
- Tetrahydrofolate <=> 10-Formyltetrahydrofolate. L-Methionyl-tRNA + 10-Formyltetrahydrofolate <=> Tetrahydrofolate + N-Formylmethionyl-tRNA (R03940, EC 2.1.2.9). Catalysed by methionyl-tRNA formyltransferase: HydSN_1518.
- Tetrahydrofolate <=> 5,10-Methenyltetrahydrofolate. 5'-Phosphoribosylglycinamide + 5,10-Methenyltetrahydrofolate + H2O <=> 5'-Phosphoribosyl-N-formylglycinamide + Tetrahydrofolate (R04326, EC 2.1.2.2). Catalysed by phosphoribosylglycinamide formyltransferase 1: HydSN_1279.
- Adenylyl sulfate <=> P1,P4-Bis(5'-adenosyl)tetraphosphate. Adenylyl sulfate + ATP <=> Sulfate + P1,P4-Bis(5'-adenosyl)tetraphosphate (R01618, EC 2.7.7.53). Catalysed by ATP adenylyltransferase: HydSN_0755.
- Adenosine <=> Adenine. Adenosine + Orthophosphate <=> Adenine + alpha-D-Ribose 1-phosphate (R01561, EC 2.4.2.1). Catalysed by purine-nucleoside/S-methyl-5'-thioadenosine phosphorylase / adenosine deaminase: HydSN_0334.
- P1,P4-Bis(5'-adenosyl)tetraphosphate <=> ADP. ADP + ATP <=> Orthophosphate + P1,P4-Bis(5'-adenosyl)tetraphosphate (R00126, EC 2.7.7.53). Catalysed by ATP adenylyltransferase: HydSN_0755.
- 3',5'-Cyclic AMP <=> AMP. 3',5'-Cyclic AMP + H2O <=> AMP (R00191, EC 3.1.4.17). Catalysed by 3',5'-cyclic-nucleotide phosphodiesterase: HydSN_0064.
- dATP <=> dADP. dATP + Pyruvate <=> dADP + Phosphoenolpyruvate (R01138, EC 2.7.1.40). Catalysed by pyruvate kinase: HydSN_0579.
- dADP <=> dAMP. ATP + dAMP <=> ADP + dADP (R01547, EC 2.7.4.3). Catalysed by adenylate kinase: HydSN_0296.
- IMP <=> Hypoxanthine. IMP + Diphosphate <=> Hypoxanthine + 5-Phospho-alpha-D-ribose 1-diphosphate (R01132, EC 2.4.2.8). Catalysed by hypoxanthine phosphoribosyltransferase: HydSN_0256.
- Dimethylallyl diphosphate <=> tRNA containing 6-isopentenyladenosine. Dimethylallyl diphosphate + tRNA adenine <=> Diphosphate + tRNA containing 6-isopentenyladenosine (R01122, EC 2.5.1.75). Catalysed by tRNA dimethylallyltransferase: HydSN_0126.
- 2-Oxobutanoate <=> Propanoyl-CoA. 2 Oxidized ferredoxin + 2-Oxobutanoate + CoA <=> 2 Reduced ferredoxin + Propanoyl-CoA + CO2 + 2 H+ (R01199, EC 1.2.7.1). Catalysed by pyruvate ferredoxin oxidoreductase alpha subunit: HydSN_0047, HydSN_1657; pyruvate ferredoxin oxidoreductase beta subunit: HydSN_0046, HydSN_1658; pyruvate ferredoxin oxidoreductase delta subunit: HydSN_0044, HydSN_1081; pyruvate ferredoxin oxidoreductase gamma subunit: HydSN_0045, HydSN_1659.
- D-Fructose 1-phosphate <=> Glycerone phosphate. D-Fructose 1-phosphate <=> Glycerone phosphate + D-Glyceraldehyde (R02568, EC 4.1.2.13). Catalysed by fructose 1,6-bisphosphate aldolase/phosphatase: HydSN_0610; fructose-bisphosphate aldolase / 6-deoxy-5-ketofructose 1-phosphate synthase: HydSN_0190; fructose-bisphosphate aldolase / 2-amino-3,7-dideoxy-D-threo-hept-6-ulosonate synthase: HydSN_1610.
- D-Fructose 1-phosphate <=> 6-Deoxy-5-ketofructose 1-phosphate. Methylglyoxal + D-Fructose 1-phosphate <=> D-Glyceraldehyde + 6-Deoxy-5-ketofructose 1-phosphate (R10050, EC 2.2.1.11). Catalysed by fructose-bisphosphate aldolase / 6-deoxy-5-ketofructose 1-phosphate synthase: HydSN_0190.
- beta-D-Glucose <=> beta-D-Glucose 6-phosphate. ATP + beta-D-Glucose <=> ADP + beta-D-Glucose 6-phosphate (R01600, EC 2.7.1.2). Catalysed by glucokinase: HydSN_1439.
- CDP <=> CMP. ATP + CMP <=> ADP + CDP (R00512, EC 2.7.4.25). Catalysed by CMP/dCMP kinase: HydSN_1520.
- dCTP <=> dUTP. dCTP + H2O <=> dUTP + Ammonia (R02325, EC 3.5.4.13). Catalysed by dCTP deaminase: HydSN_0560.
- dUDP <=> dUMP. ATP + dUMP <=> ADP + dUDP (R02098, EC 2.7.4.9). Catalysed by dTMP kinase: HydSN_0139.
- L-Lysine <=> (3S)-3,6-Diaminohexanoate (R00461, EC 5.4.3.2). Catalysed by lysine 2,3-aminomutase: HydSN_0102.
- L-Serine <=> 5,10-Methylenetetrahydromethanopterin. L-Serine + 5,6,7,8-Tetrahydromethanopterin <=> 5,10-Methylenetetrahydromethanopterin + Glycine + H2O (R09099, EC 2.1.2.1). Catalysed by glycine hydroxymethyltransferase: HydSN_0498.
- Uroporphyrinogen I <=> Coproporphyrinogen I. Uroporphyrinogen I <=> Coproporphyrinogen I + 4 CO2 (R04972, EC 4.1.1.37). Catalysed by uroporphyrinogen decarboxylase: HydSN_1228.
- Heme <=> Biliverdin. Heme + 6 Reduced ferredoxin + 3 Oxygen + 6 H+ <=> Biliverdin + Fe2+ + CO + 6 Oxidized ferredoxin + 3 H2O (R11579, EC 1.14.15.20). Catalysed by heme oxygenase (biliverdin-producing, ferredoxin): HydSN_1450.
- Hydroxyproline <=> L-1-Pyrroline-3-hydroxy-5-carboxylate. Hydroxyproline + NAD+ <=> L-1-Pyrroline-3-hydroxy-5-carboxylate + NADH + H+ (R03291, EC 1.5.1.2). Catalysed by pyrroline-5-carboxylate reductase: HydSN_0793.
- Hydroxyproline <=> L-1-Pyrroline-3-hydroxy-5-carboxylate. Hydroxyproline + NADP+ <=> L-1-Pyrroline-3-hydroxy-5-carboxylate + NADPH + H+ (R03293, EC 1.5.1.2). Catalysed by pyrroline-5-carboxylate reductase: HydSN_0793.
- Thiamin diphosphate <=> Thiamin triphosphate. Thiamin diphosphate + ADP <=> Thiamin triphosphate + AMP (R11319, EC 2.7.4.3). Catalysed by adenylate kinase: HydSN_0296.
- Inositol 1-phosphate <=> myo-Inositol. Inositol 1-phosphate + H2O <=> myo-Inositol + Orthophosphate (R01185, EC 3.1.3.25). Catalysed by myo-inositol-1(or 4)-monophosphatase: HydSN_1058.
- Triacylated phosphatidyl-myo-inositol dimannoside <=> Triacylated phosphatidyl-myo-inositol trimannoside. GDP-D-mannose + Triacylated phosphatidyl-myo-inositol dimannoside <=> GDP + Triacylated phosphatidyl-myo-inositol trimannoside (R11994, EC 2.4.1.-). Catalysed by alpha-1,6-mannosyltransferase: HydSN_0714.
- 2-Polyprenyl-6-methoxy-1,4-benzoquinone <=> 2-Polyprenyl-3-methyl-6-methoxy-1,4-benzoquinone. 2-Polyprenyl-6-methoxy-1,4-benzoquinone + S-Adenosyl-L-methionine <=> 2-Polyprenyl-3-methyl-6-methoxy-1,4-benzoquinone + S-Adenosyl-L-homocysteine (R08774). Catalysed by demethylmenaquinone methyltransferase / 2-methoxy-6-polyprenyl-1,4-benzoquinol methylase: HydSN_1375.
- Links Ubiquinol and Ubiquinone. 2 Ubiquinol + Oxygen + 4 H+ <=> 2 Ubiquinone + 2 H2O + 4 H+ (R11325, EC 7.1.1.7). Catalysed by cytochrome bd ubiquinol oxidase subunit I: HydSN_0467; cytochrome bd ubiquinol oxidase subunit II: HydSN_0468.
- L-Aspartate 4-semialdehyde <=> L-Homocysteine. Hydrogen sulfide + L-Aspartate 4-semialdehyde + 2 Reduced ferredoxin + 2 H+ <=> L-Homocysteine + H2O + 2 Oxidized ferredoxin (R12505, EC 2.8.1.16). Catalysed by L-aspartate semialdehyde sulfurtransferase ferredoxin: HydSN_0390.
- meso-2,6-Diaminoheptanedioate <=> UDP-N-acetylmuramoyl-L-alanyl-gamma-D-glutamyl-meso-2,6-diaminopimelate. ATP + UDP-N-acetylmuramoyl-L-alanyl-D-glutamate + meso-2,6-Diaminoheptanedioate <=> ADP + Orthophosphate + UDP-N-acetylmuramoyl-L-alanyl-gamma-D-glutamyl-meso-2,6-diaminopimelate (R02788, EC 6.3.2.13). Catalysed by UDP-N-acetylmuramoyl-L-alanyl-D-glutamate--2,6-diaminopimelate ligase: HydSN_1496.
- UDP-N-acetylmuramoyl-L-alanyl-gamma-D-glutamyl-meso-2,6-diaminopimelate <=> UDP-N-acetylmuramoyl-L-alanyl-D-glutamyl-6-carboxy-L-lysyl-D-alanyl-D-alanine. ATP + UDP-N-acetylmuramoyl-L-alanyl-gamma-D-glutamyl-meso-2,6-diaminopimelate + D-Alanyl-D-alanine <=> ADP + Orthophosphate + UDP-N-acetylmuramoyl-L-alanyl-D-glutamyl-6-carboxy-L-lysyl-D-alanyl-D-alanine (R04617, EC 6.3.2.10). Catalysed by UDP-N-acetylmuramoyl-tripeptide--D-alanyl-D-alanine ligase: HydSN_1381.
- UDP-N-acetylmuramoyl-L-alanyl-D-glutamyl-6-carboxy-L-lysyl-D-alanyl-D-alanine <=> Undecaprenyl-diphospho-N-acetylmuramoyl-L-alanyl-D-glutamyl-meso-2,6-diaminopimeloyl-D-alanyl-D-alanine. UDP-N-acetylmuramoyl-L-alanyl-D-glutamyl-6-carboxy-L-lysyl-D-alanyl-D-alanine + di-trans,poly-cis-Undecaprenyl phosphate <=> UMP + Undecaprenyl-diphospho-N-acetylmuramoyl-L-alanyl-D-glutamyl-meso-2,6-diaminopimeloyl-D-alanyl-D-alanine (R05630, EC 2.7.8.13). Catalysed by phospho-N-acetylmuramoyl-pentapeptide-transferase: HydSN_1214.
- Undecaprenyl-diphospho-N-acetylmuramoyl-L-alanyl-D-glutamyl-meso-2,6-diaminopimeloyl-D-alanyl-D-alanine <=> Undecaprenyl-diphospho-N-acetylmuramoyl-(N-acetylglucosamine)-L-alanyl-D-glutamyl-meso-2,6-diaminopimeloyl-D-alanyl-D-alanine. Undecaprenyl-diphospho-N-acetylmuramoyl-L-alanyl-D-glutamyl-meso-2,6-diaminopimeloyl-D-alanyl-D-alanine + UDP-N-acetyl-alpha-D-glucosamine <=> Undecaprenyl-diphospho-N-acetylmuramoyl-(N-acetylglucosamine)-L-alanyl-D-glutamyl-meso-2,6-diaminopimeloyl-D-alanyl-D-alanine + UDP (R05032, EC 2.4.1.227). Catalysed by UDP-N-acetylglucosamine--N-acetylmuramyl-(pentapeptide) pyrophosphoryl-undecaprenol N-acetylglucosamine transferase: HydSN_0221.
- NAD+ <=> NADP+. ATP + NAD+ <=> ADP + NADP+ (R00104, EC 2.7.1.23). Catalysed by NAD+ kinase: HydSN_1411.
- dGDP <=> dGTP. dGTP + Pyruvate <=> dGDP + Phosphoenolpyruvate (R01858, EC 2.7.1.40). Catalysed by pyruvate kinase: HydSN_0579.
- dGDP <=> dGMP. ATP + dGMP <=> ADP + dGDP (R02090, EC 2.7.4.8). Catalysed by guanylate kinase: HydSN_0777.
- dCDP <=> dCMP. ATP + dCMP <=> ADP + dCDP (R01665, EC 2.7.4.25). Catalysed by CMP/dCMP kinase: HydSN_1520.
- L-Alanine <=> D-Alanine (R00401, EC 5.1.1.1). Catalysed by alanine racemase: HydSN_1027.
- Indole <=> L-Tryptophan. L-Serine + Indole <=> L-Tryptophan + H2O (R00674, EC 4.2.1.20). Catalysed by tryptophan synthase alpha chain: HydSN_1268; tryptophan synthase beta chain: HydSN_0123.
- 7,8-Diaminononanoate <=> 8-Amino-7-(carboxyamino)nonanoate. 7,8-Diaminononanoate + CO2 <=> 8-Amino-7-(carboxyamino)nonanoate (R12933, EC 6.3.3.3). Catalysed by dethiobiotin synthetase: HydSN_0516.
- Biotin <=> Biotinyl-5'-AMP. ATP + Biotin <=> Diphosphate + Biotinyl-5'-AMP (R01074, EC 6.3.4.15). Catalysed by BirA family transcriptional regulator, biotin operon repressor / biotin---[acetyl-CoA-carboxylase] ligase: HydSN_0207.
- Biotinyl-5'-AMP <=> Holo-[carboxylase]. Biotinyl-5'-AMP + Apo-[carboxylase] <=> AMP + Holo-[carboxylase] (R05145, EC 6.3.4.15). Catalysed by BirA family transcriptional regulator, biotin operon repressor / biotin---[acetyl-CoA-carboxylase] ligase: HydSN_0207.
- ADP-glucose <=> D-Glucose 1-phosphate. ADP-glucose + H2O <=> AMP + D-Glucose 1-phosphate (R00951, EC 3.6.1.21). Catalysed by ADP-sugar diphosphatase: HydSN_1141.
- Maltose <=> D-Glucose. Amylose + n D-Glucose <=> n Maltose (R05196, EC 2.4.1.25). Catalysed by 4-alpha-glucanotransferase: HydSN_0814.
- S-Adenosyl-L-homocysteine <=> S-Inosyl-L-homocysteine. S-Adenosyl-L-homocysteine + H2O <=> S-Inosyl-L-homocysteine + Ammonia (R00193, EC 3.5.4.28). Catalysed by 5-methylthioadenosine/S-adenosylhomocysteine deaminase: HydSN_0548.
- 4a-Hydroxytetrahydrobiopterin <=> Dihydrobiopterin. 4a-Hydroxytetrahydrobiopterin <=> Dihydrobiopterin + H2O (R04734, EC 4.2.1.96). Catalysed by 4a-hydroxytetrahydrobiopterin dehydratase: HydSN_0808.
- O-Acetyl-L-serine <=> S-Sulfo-L-cysteine. O-Acetyl-L-serine + Thiosulfate <=> S-Sulfo-L-cysteine + Acetate (R03132, EC 2.5.1.144). Catalysed by S-sulfo-L-cysteine synthase (O-acetyl-L-serine-dependent): HydSN_0239.
- Reduced FMN <=> Prenylated FMNH2. Dimethylallyl phosphate + Reduced FMN <=> Prenylated FMNH2 + Orthophosphate (R11225, EC 2.5.1.129). Catalysed by flavin prenyltransferase: HydSN_1519.
- Propanoate <=> Propanoyl-CoA. ATP + Propanoate + CoA <=> AMP + Diphosphate + Propanoyl-CoA (R00925, EC 6.2.1.1). Catalysed by acetyl-CoA synthetase: HydSN_0093.
- myo-Inositol 4-phosphate <=> myo-Inositol. myo-Inositol 4-phosphate + H2O <=> myo-Inositol + Orthophosphate (R01186, EC 3.1.3.25). Catalysed by myo-inositol-1(or 4)-monophosphatase: HydSN_1058.
- 3'-Phosphoadenylyl sulfate <=> Adenylyl sulfate. 3'-Phosphoadenylyl sulfate + H2O <=> Adenylyl sulfate + Orthophosphate (R00508, EC 3.1.3.7). Catalysed by bifunctional oligoribonuclease and PAP phosphatase NrnA: HydSN_1606.
- sn-Glycerol 3-phosphate <=> Glycerone phosphate. sn-Glycerol 3-phosphate + NAD+ <=> Glycerone phosphate + NADH + H+ (R00842, EC 1.1.1.94). Catalysed by glycerol-3-phosphate dehydrogenase (NAD(P)+): HydSN_1182.
- sn-Glycerol 3-phosphate <=> Glycerone phosphate. sn-Glycerol 3-phosphate + NADP+ <=> Glycerone phosphate + NADPH + H+ (R00844, EC 1.1.1.94). Catalysed by glycerol-3-phosphate dehydrogenase (NAD(P)+): HydSN_1182.
- sn-Glycerol 3-phosphate <=> Glycerone phosphate. sn-Glycerol 3-phosphate + FAD <=> Glycerone phosphate + FADH2 (R00848, EC 1.1.5.3). Catalysed by glycerol-3-phosphate dehydrogenase subunit C: HydSN_0916.
- sn-Glycerol 3-phosphate <=> 1-Acyl-sn-glycerol 3-phosphate. Acyl phosphate + sn-Glycerol 3-phosphate <=> 1-Acyl-sn-glycerol 3-phosphate + Orthophosphate (R12241, EC 2.3.1.275). Catalysed by acyl phosphate:glycerol-3-phosphate acyltransferase: HydSN_1216.
- [Glycine cleavage system H]-N6-octanoyl-L-lysine <=> Dihydrolipoylprotein (R12691). Catalysed by lipoyl synthase: HydSN_1093; lipoyl synthase: HydSN_0595.
- 3-(Methylthio)propanoate <=> 1,2-Dihydroxy-5-(methylthio)pent-1-en-3-one. 1,2-Dihydroxy-5-(methylthio)pent-1-en-3-one + Oxygen <=> 3-(Methylthio)propanoate + Formate + CO (R07363, EC 1.13.11.53). Catalysed by 1,2-dihydroxy-3-keto-5-methylthiopentene dioxygenase: HydSN_1525.
- CDP-diacylglycerol <=> Phosphatidylglycerophosphate. CDP-diacylglycerol + sn-Glycerol 3-phosphate <=> CMP + Phosphatidylglycerophosphate (R01801, EC 2.7.8.5). Catalysed by CDP-diacylglycerol---glycerol-3-phosphate 3-phosphatidyltransferase: HydSN_1617.
- Phosphatidylglycerophosphate <=> Phosphatidylglycerol. Phosphatidylglycerophosphate + H2O <=> Phosphatidylglycerol + Orthophosphate (R02029, EC 3.1.3.27). Catalysed by phosphatidylglycerophosphatase A: HydSN_1194.
- CDP-diacylglycerol + Phosphatidylglycerol <=> Cardiolipin. Phosphatidylglycerol + CDP-diacylglycerol <=> Cardiolipin + CMP (R02030, EC 2.7.8.41). Catalysed by cardiolipin synthase (CMP-forming): HydSN_0179.
- D-Glucose 6-phosphate <=> D-Glucose. ATP + D-Glucose <=> ADP + D-Glucose 6-phosphate (R00299, EC 2.7.1.2). Catalysed by glucokinase: HydSN_1439.
- D-Glucose 6-phosphate <=> D-Fructose 6-phosphate (R00771, EC 5.3.1.9). Catalysed by glucose/mannose-6-phosphate isomerase: HydSN_0174.
- D-Glucose 6-phosphate <=> 1D-myo-Inositol 3-phosphate (R07324, EC 5.5.1.4). Catalysed by myo-inositol-1-phosphate synthase: HydSN_0692.
- Cys-Gly <=> Glycine + L-Cysteine. Cys-Gly + H2O <=> L-Cysteine + Glycine (R00899, EC 3.4.11.1). Catalysed by leucyl aminopeptidase: HydSN_0564.
- R-S-Cysteinylglycine <=> S-Substituted L-cysteine. R-S-Cysteinylglycine + H2O <=> S-Substituted L-cysteine + Glycine (R04951, EC 3.4.11.1). Catalysed by leucyl aminopeptidase: HydSN_0564.
- Tetrathionate <=> Thiosulfate. Tetrathionate + 2 e- <=> 2 Thiosulfate (R10150). Catalysed by tetrathionate reductase subunit A: HydSN_0935; tetrathionate reductase subunit B: HydSN_0933; tetrathionate reductase subunit C: HydSN_0934.
- L-Fuculose 1-phosphate <=> Glycerone phosphate. L-Fuculose 1-phosphate <=> Glycerone phosphate + (S)-Lactaldehyde (R02262, EC 4.1.2.17). Catalysed by L-fuculose-phosphate aldolase: HydSN_1059.
- Nitroalkane <=> Nitrite. Ethylnitronate + Oxygen + Reduced FMN <=> Acetaldehyde + Nitrite + FMN + H2O (R00025, EC 1.13.12.16). Catalysed by nitronate monooxygenase: HydSN_0095.
- L-Asparagine <=> L-Aspartate. ATP + L-Aspartate + L-Glutamine + H2O <=> AMP + Diphosphate + L-Asparagine + L-Glutamate (R00578, EC 6.3.5.4). Catalysed by asparagine synthase (glutamine-hydrolysing): HydSN_1621.
- ITP <=> IMP. ITP + H2O <=> IMP + Diphosphate (R00720, EC 3.6.1.66). Catalysed by XTP/dITP diphosphohydrolase: HydSN_0862.
- ITP <=> IDP. ATP + IDP <=> ADP + ITP (R00722, EC 2.7.4.6). Catalysed by nucleoside-diphosphate kinase: HydSN_0988.
- Acyl-[acyl-carrier protein] <=> trans-2,3-Dehydroacyl-[acyl-carrier protein]. Acyl-[acyl-carrier protein] + NADP+ <=> trans-2,3-Dehydroacyl-[acyl-carrier protein] + NADPH + H+ (R01404, EC 1.3.1.10). Catalysed by enoyl-[acyl-carrier protein] reductase I: HydSN_1609.
- (R)-S-Lactoylglutathione <=> (R)-Lactate. (R)-S-Lactoylglutathione + H2O <=> Glutathione + (R)-Lactate (R01736, EC 3.1.2.6). Catalysed by hydroxyacylglutathione hydrolase: HydSN_0477.
- ADP-ribose <=> alpha-D-Ribose 1-phosphate. ADP-ribose + H2O <=> alpha-D-Ribose 1-phosphate + AMP (R01885, EC 3.6.1.21). Catalysed by ADP-sugar diphosphatase: HydSN_1141.
- Nicotinamide D-ribonucleotide <=> NAD+. ATP + Nicotinamide D-ribonucleotide <=> Diphosphate + NAD+ (R00137, EC 2.7.7.18). Catalysed by nicotinate-nucleotide adenylyltransferase: HydSN_0420.
- Nicotinamide D-ribonucleotide <=> Nicotinate D-ribonucleotide. Nicotinamide D-ribonucleotide + H2O <=> Nicotinate D-ribonucleotide + Ammonia (R02322, EC 3.5.1.42). Catalysed by nicotinamide-nucleotide amidase: HydSN_0872.
- beta-D-Fructose 6-phosphate <=> alpha-D-Glucose 6-phosphate. alpha-D-Glucose 6-phosphate <=> beta-D-Fructose 6-phosphate (R02740, EC 5.3.1.9). Catalysed by glucose/mannose-6-phosphate isomerase: HydSN_0174.
- 3-Oxoacyl-[acyl-carrier protein] <=> (3R)-3-Hydroxyacyl-[acyl-carrier protein]. (3R)-3-Hydroxyacyl-[acyl-carrier protein] + NADP+ <=> 3-Oxoacyl-[acyl-carrier protein] + NADPH + H+ (R02767, EC 1.1.1.100). Catalysed by 3-oxoacyl-[acyl-carrier protein] reductase: HydSN_0508.
- (3R)-3-Hydroxyacyl-[acyl-carrier protein] <=> trans-2,3-Dehydroacyl-[acyl-carrier protein]. (3R)-3-Hydroxyacyl-[acyl-carrier protein] <=> trans-2,3-Dehydroacyl-[acyl-carrier protein] + H2O (R10208, EC 4.2.1.59). Catalysed by 3-hydroxyacyl-[acyl-carrier-protein] dehydratase: HydSN_0950.
- UDP-N-acetylmuramoyl-L-alanine <=> UDP-N-acetylmuramoyl-L-alanyl-D-glutamate. ATP + UDP-N-acetylmuramoyl-L-alanine + D-Glutamate <=> ADP + Orthophosphate + UDP-N-acetylmuramoyl-L-alanyl-D-glutamate (R02783, EC 6.3.2.9). Catalysed by UDP-N-acetylmuramoylalanine--D-glutamate ligase: HydSN_1528.
- UDP-N-acetylmuramoyl-L-alanyl-gamma-D-glutamyl-L-lysine <=> UDPMurNAc(oyl-L-Ala-D-gamma-Glu-L-Lys-D-Ala-D-Ala). ATP + UDP-N-acetylmuramoyl-L-alanyl-gamma-D-glutamyl-L-lysine + D-Alanyl-D-alanine <=> ADP + Orthophosphate + UDPMurNAc(oyl-L-Ala-D-gamma-Glu-L-Lys-D-Ala-D-Ala) (R04573, EC 6.3.2.10). Catalysed by UDP-N-acetylmuramoyl-tripeptide--D-alanyl-D-alanine ligase: HydSN_1381.
- UDPMurNAc(oyl-L-Ala-D-gamma-Glu-L-Lys-D-Ala-D-Ala) <=> MurAc(oyl-L-Ala-D-gamma-Glu-L-Lys-D-Ala-D-Ala)-diphospho-undecaprenol. UDPMurNAc(oyl-L-Ala-D-gamma-Glu-L-Lys-D-Ala-D-Ala) + di-trans,poly-cis-Undecaprenyl phosphate <=> UMP + MurAc(oyl-L-Ala-D-gamma-Glu-L-Lys-D-Ala-D-Ala)-diphospho-undecaprenol (R05629, EC 2.7.8.13). Catalysed by phospho-N-acetylmuramoyl-pentapeptide-transferase: HydSN_1214.
- MurAc(oyl-L-Ala-D-gamma-Glu-L-Lys-D-Ala-D-Ala)-diphospho-undecaprenol <=> Undecaprenyl-diphospho-N-acetylmuramoyl-(N-acetylglucosamine)-L-alanyl-gamma-D-glutamyl-L-lysyl-D-alanyl-D-alanine. MurAc(oyl-L-Ala-D-gamma-Glu-L-Lys-D-Ala-D-Ala)-diphospho-undecaprenol + UDP-N-acetyl-alpha-D-glucosamine <=> Undecaprenyl-diphospho-N-acetylmuramoyl-(N-acetylglucosamine)-L-alanyl-gamma-D-glutamyl-L-lysyl-D-alanyl-D-alanine + UDP (R05662, EC 2.4.1.227). Catalysed by UDP-N-acetylglucosamine--N-acetylmuramyl-(pentapeptide) pyrophosphoryl-undecaprenol N-acetylglucosamine transferase: HydSN_0221.
- XTP <=> Xanthosine 5'-phosphate. XTP + H2O <=> Xanthosine 5'-phosphate + Diphosphate (R02720, EC 3.6.1.66). Catalysed by XTP/dITP diphosphohydrolase: HydSN_0862.
- Pantetheine <=> Pantetheine 4'-phosphate. ATP + Pantetheine <=> ADP + Pantetheine 4'-phosphate (R02971, EC 2.7.1.33). Catalysed by type III pantothenate kinase: HydSN_0202.
- UDP-N-acetylmuramoyl-L-alanine <=> UDP-N-acetylmuramate. ATP + UDP-N-acetylmuramate + L-Alanine <=> ADP + Orthophosphate + UDP-N-acetylmuramoyl-L-alanine (R03193, EC 6.3.2.8). Catalysed by UDP-N-acetylmuramate--alanine ligase: HydSN_0590.
- 2',3'-Cyclic AMP <=> 3'-AMP. 2',3'-Cyclic AMP + H2O <=> 3'-AMP (R03537, EC 3.1.4.16). Catalysed by 2',3'-cyclic-nucleotide 2'-phosphodiesterase: HydSN_1484.
- 2',3'-Cyclic UMP <=> 3'-UMP. 2',3'-Cyclic UMP + H2O <=> 3'-UMP (R03538, EC 3.1.4.16). Catalysed by 2',3'-cyclic-nucleotide 2'-phosphodiesterase: HydSN_1484.
- Carbamate <=> Carbamoyl phosphate. ATP + Carbamate <=> ADP + Carbamoyl phosphate (R01395, EC 6.3.5.5). Catalysed by carbamoyl-phosphate synthase large subunit: HydSN_0553, HydSN_1134; carbamoyl-phosphate synthase small subunit: HydSN_0970.
- L-Glutamyl-tRNA(Gln) <=> L-Glutamate. ATP + L-Glutamate + tRNA(Gln) <=> AMP + Diphosphate + L-Glutamyl-tRNA(Gln) (R03651, EC 6.1.1.24). Catalysed by nondiscriminating glutamyl-tRNA synthetase: HydSN_0675.
- 2',3'-Cyclic CMP <=> 3'-CMP. 2',3'-Cyclic CMP + H2O <=> 3'-CMP (R03929, EC 3.1.4.16). Catalysed by 2',3'-cyclic-nucleotide 2'-phosphodiesterase: HydSN_1484.
- Selenohomocysteine <=> L-Selenomethionine. Selenohomocysteine + 5-Methyltetrahydropteroyltri-L-glutamate <=> L-Selenomethionine + Tetrahydropteroyltri-L-glutamate (R09365, EC 2.1.1.14). Catalysed by 5-methyltetrahydropteroyltriglutamate--homocysteine methyltransferase: HydSN_1515.
- L-Selenomethionine <=> Selenomethionyl-tRNA(Met). ATP + L-Selenomethionine + tRNA(Met) <=> AMP + Diphosphate + Selenomethionyl-tRNA(Met) (R04773, EC 6.1.1.10). Catalysed by methionyl-tRNA synthetase: HydSN_0352.
- 2',3'-Cyclic GMP <=> Guanosine 3'-phosphate. 2',3'-Cyclic GMP + H2O <=> Guanosine 3'-phosphate (R05135, EC 3.1.4.16). Catalysed by 2',3'-cyclic-nucleotide 2'-phosphodiesterase: HydSN_1484.
- cis-2-Chloro-4-carboxymethylenebut-2-en-1,4-olide <=> 2-Chloromaleylacetate. cis-2-Chloro-4-carboxymethylenebut-2-en-1,4-olide + H2O <=> 2-Chloromaleylacetate (R05511, EC 3.1.1.45). Catalysed by carboxymethylenebutenolidase: HydSN_1227.
- 4-Fluoromuconolactone <=> 2-Maleylacetate. 4-Fluoromuconolactone + H2O <=> 2-Maleylacetate + Hydrofluoric acid (R08121, EC 3.1.1.45). Catalysed by carboxymethylenebutenolidase: HydSN_1227.
- (S)-2-Aminobutanoate <=> 2-Oxobutanoate. (S)-2-Aminobutanoate + 2-Oxoglutarate <=> 2-Oxobutanoate + L-Glutamate (R10991, EC 2.6.1.42). Catalysed by branched-chain amino acid aminotransferase: HydSN_1385.
- Acyl-[acyl-carrier protein] <=> Acyl phosphate. Acyl-[acyl-carrier protein] + Orthophosphate <=> Acyl phosphate + Acyl-carrier protein (R12240, EC 2.3.1.274). Catalysed by phosphate acyltransferase: HydSN_0242.
- Acyl-[acyl-carrier protein] + Malonyl-[acyl-carrier protein] <=> 3-Oxoacyl-[acyl-carrier protein] + CO2 + Acyl-carrier protein (R02768, EC 2.3.1.179). Catalysed by 3-oxoacyl-[acyl-carrier-protein] synthase II: HydSN_0510.

[Other genes on the map]
- HydSN_0836: Cbb3-type cytochrome oxidase, subunit 1 [K00404; EC 7.1.1.9]
- HydSN_0835: Cbb3-type cytochrome oxidase, cytochrome c subunit [K00405]
- HydSN_1544: ubiquinol-cytochrome c reductase, iron-sulfur subunit [K00411; EC 7.1.1.8]
- HydSN_1545: cytochrome b subunit of the bc complex [K00412]
- HydSN_1546: cytochrome c1 [K00413]
- HydSN_1394: plasma-membrane proton-efflux P-type ATPase [K01535; EC 7.1.2.1]
- HydSN_0896: F0F1-type ATP synthase, alpha subunit [K02108]
- HydSN_1036: F0F1-type ATP synthase, beta subunit [K02109]
- HydSN_1037: F0F1-type ATP synthase, beta subunit [K02109]
- HydSN_1034: proton translocating ATP synthase, F1 alpha subunit [K02111; EC 7.1.2.2, 7.2.2.1]
- HydSN_1042: ATP synthase, F1 beta subunit [K02112; EC 7.1.2.2, 7.2.2.1]
- HydSN_1035: ATP synthase, F1 delta subunit [K02113]
- HydSN_1109: ATP synthase, F1 epsilon subunit [K02114]
- HydSN_1564: ATP synthase, F1 gamma subunit [K02115]
- HydSN_1089: ADP-heptose:LPS heptosyltransferase [K02843; EC 2.4.99.24]
- HydSN_0873: cell division protein FtsI/penicillin-binding protein 2 [K03587; EC 3.4.16.4]
- HydSN_0446: penicillin-binding protein, 1A family [K05366; EC 2.4.99.28, 3.4.16.4]
- HydSN_0372: penicillin-binding protein 2 [K05515; EC 3.4.16.4]
- HydSN_1340: TQO small subunit DoxD,TQO small subunit DoxA [K05908; EC 1.8.5.2]
- HydSN_1143: D-alanyl-D-alanine carboxypeptidase [K07258; EC 3.4.16.4]
- HydSN_0330: cytochrome c551/c552 [K08738]
- HydSN_1187: cytochrome c551/c552 [K08738]

The pathway described above: Metabolic pathways - Hydrogenobaculum sp. SN
KEGG pathway hys01100

[Modules complete in this genome]
- Lysine biosynthesis, DAP aminotransferase pathway, aspartate => lysine (M00527)
- Valine/isoleucine biosynthesis, pyruvate => valine / 2-oxobutanoate => isoleucine (M00019)
- Tryptophan biosynthesis, chorismate => tryptophan (M00023)
- Ornithine biosynthesis, glutamate => ornithine (M00028)
- De novo purine biosynthesis, PRPP + glutamine => IMP (M00048)
- Adenine ribonucleotide biosynthesis, IMP => ADP,ATP (M00049)
- Guanine ribonucleotide biosynthesis, IMP => GDP,GTP (M00050)
- Pyrimidine ribonucleotide biosynthesis, UMP => UDP/UTP,CDP/CTP (M00052)
- Deoxyribonucleotide biosynthesis, ADP/GDP/CDP/UDP => dATP/dGTP/dCTP/dUTP (M00053)
- beta-Oxidation, acyl-CoA synthesis (M00086)
- CMP-KDO biosynthesis, ribulose-5P => CMP-KDO (M00063)
- NADH:quinone oxidoreductase, prokaryotes (M00144)
- Glycolysis, core module involving three-carbon compounds (M00002)
- PRPP biosynthesis, ribose-5P => PRPP (M00005)
- Pentose phosphate pathway, oxidative phase, glucose-6P => ribulose-5P (M00006)
- NAD biosynthesis, aspartate => quinolinate => NAD (M00115)
- Pentose phosphate pathway, non-oxidative phase, fructose-6P => ribose-5P (M00007)
- Proline biosynthesis, glutamate => proline (M00015)
- Threonine biosynthesis, aspartate => homoserine => threonine (M00018)
- Coenzyme A biosynthesis, pantothenate => CoA (M00120)
- Biotin biosynthesis, pimeloyl-ACP/CoA => biotin (M00123)
- Reductive citrate cycle (Arnon-Buchanan cycle) (M00173)
- Cytochrome bc1 complex respiratory unit (M00151)
- Pimeloyl-ACP biosynthesis, BioC-BioH pathway, malonyl-ACP => pimeloyl-ACP (M00572)
- F-type ATPase, prokaryotes and chloroplasts (M00157)
- Biotin biosynthesis, BioW pathway, pimelate => pimeloyl-CoA => biotin (M00577)
- Leucine biosynthesis, 2-oxoisovalerate => 2-oxoisocaproate (M00432)
- Fatty acid biosynthesis, initiation (M00082)
- Fatty acid biosynthesis, elongation (M00083)
- Pyruvate oxidation, pyruvate => acetyl-CoA (M00307)
- Arginine biosynthesis, ornithine => arginine (M00844)
- dTDP-L-Rha biosynthesis, Glc-1P => dTDP-L-Rha (M00793)
- Pyrimidine deoxyribonucleotide biosynthesis, UDP => dTTP (M00938)
- PreQ1 biosynthesis, GTP => 7-Aminomethyl-7-deazaguanine (M00988)
- UDP-GlcA/GalA biosynthesis, UDP-Glc => UDP-GlcA => UDP-GalA (M00999)

[Related pathways]
- Glycolysis / Gluconeogenesis; Citrate cycle (TCA cycle); Pentose phosphate pathway; Pentose and glucuronate interconversions; Fructose and mannose metabolism; Galactose metabolism; Ascorbate and aldarate metabolism; Fatty acid biosynthesis; Ubiquinone and other terpenoid-quinone biosynthesis; Oxidative phosphorylation; Arginine biosynthesis; Purine metabolism; Pyrimidine metabolism; Alanine, aspartate and glutamate metabolism; Glycine, serine and threonine metabolism; Monobactam biosynthesis; Cysteine and methionine metabolism; Valine, leucine and isoleucine degradation; Valine, leucine and isoleucine biosynthesis; Lysine biosynthesis; Lysine degradation; Arginine and proline metabolism; Carbapenem biosynthesis; Histidine metabolism; Tyrosine metabolism; Phenylalanine metabolism; Chlorocyclohexane and chlorobenzene degradation; Fluorobenzoate degradation; Phenylalanine, tyrosine and tryptophan biosynthesis; Novobiocin biosynthesis; beta-Alanine metabolism; Selenocompound metabolism; D-Amino acid metabolism; Glutathione metabolism; Starch and sucrose metabolism; Amino sugar and nucleotide sugar metabolism; Streptomycin biosynthesis; Polyketide sugar unit biosynthesis; Acarbose and validamycin biosynthesis; Lipopolysaccharide biosynthesis; O-Antigen nucleotide sugar biosynthesis; Peptidoglycan biosynthesis; Teichoic acid biosynthesis; Glycerolipid metabolism; Inositol phosphate metabolism; Glycerophospholipid metabolism; Pyruvate metabolism; Toluene degradation; Aminobenzoate degradation; Glyoxylate and dicarboxylate metabolism; Nitrotoluene degradation; Propanoate metabolism; Butanoate metabolism; C5-Branched dibasic acid metabolism; One carbon pool by folate; Methane metabolism; Carbon fixation by Calvin cycle; Other carbon fixation pathways; Thiamine metabolism; Riboflavin metabolism; Vitamin B6 metabolism; Nicotinate and nicotinamide metabolism; Pantothenate and CoA biosynthesis; Biotin metabolism; Lipoic acid metabolism; Folate biosynthesis; Porphyrin metabolism; Terpenoid backbone biosynthesis; Nitrogen metabolism; Sulfur metabolism; Biosynthesis of various plant secondary metabolites
